EMBL GEMs Pseudomonas massiliensis CB1: Tyrosine, Tryptophan, and Phenylalanine Metabolism
Organism: Pseudomonas massiliensis CB1
18 reactions and 30 genes.
The model file names no subsystems; reactions are grouped by the subsystem or pathway that their identifiers have in BiGG, VMH, KEGG or MetaCyc, so a group may be only a fragment of its pathway.

1. 3-deoxy-D-arabino-heptulosonate 7-phosphate synthetase, EC 2.5.1.54
   D-Erythrose 4-phosphate + H2O + Phosphoenolpyruvate → 2-Dehydro-3-deoxy-D-arabino-heptonate 7-phosphate + Phosphate  (cytosol)
   Genes: WP_040260769.1 or WP_040260992.1 or WP_040262919.1

2. 3-dehydroquinate synthase, EC 4.2.3.4
   2-Dehydro-3-deoxy-D-arabino-heptonate 7-phosphate → 3-Dehydroquinate + Phosphate  (cytosol)
   Genes: WP_040260065.1 or WP_040262444.1

3. 3-dehydroquinate dehydratase, irreversible, EC 4.2.1.10
   3-Dehydroquinate → 3-Dehydroshikimate + H2O  (cytosol)
   Genes: WP_040262444.1 or WP_040263334.1

4. Shikimate dehydrogenase, EC 1.1.1.282
   3-Dehydroshikimate + H+ + Nicotinamide adenine dinucleotide phosphate - reduced ⇌ Nicotinamide adenine dinucleotide phosphate + Shikimate  (cytosol)
   Genes: WP_040260440.1 or WP_040261629.1 or WP_040262444.1 or WP_040262834.1

5. Shikimate kinase, EC 2.7.1.71
   ATP + Shikimate → ADP + H+ + Shikimate 5-phosphate  (cytosol)
   Genes: WP_040260067.1 or WP_040262444.1

6. 3-phosphoshikimate 1-carboxyvinyltransferase, EC 2.5.1.19
   Phosphoenolpyruvate + Shikimate 5-phosphate ⇌ 5-O-(1-Carboxyvinyl)-3-phosphoshikimate + Phosphate  (cytosol)
   Genes: WP_040262444.1

7. Chorismate synthase, EC 4.2.3.5
   5-O-(1-Carboxyvinyl)-3-phosphoshikimate → Chorismate + Phosphate  (cytosol)
   Genes: WP_040262187.1

8. Anthranilate synthase, EC 4.1.3.27
   Chorismate + L-Glutamine → Anthranilate + L-Glutamate + H+ + Pyruvate  (cytosol)
   Genes: WP_040259820.1 and WP_040259821.1

9. Anthranilate phosphoribosyltransferase, EC 2.4.2.18
   Anthranilate + 5-Phospho-alpha-D-ribose 1-diphosphate → Diphosphate + N-(5-Phospho-D-ribosyl)anthranilate  (cytosol)
   Genes: WP_040259822.1 or WP_040263770.1

10. Phosphoribosylanthranilate isomerase (irreversible), EC 5.3.1.24
   N-(5-Phospho-D-ribosyl)anthranilate → 1-(2-Carboxyphenylamino)-1-deoxy-D-ribulose 5-phosphate  (cytosol)
   Genes: WP_040262220.1

11. Indole-3-glycerol-phosphate synthase, EC 4.1.1.48
   1-(2-Carboxyphenylamino)-1-deoxy-D-ribulose 5-phosphate + H+ → C'-(3-Indolyl)-glycerol 3-phosphate + CO2 + H2O  (cytosol)
   Genes: WP_040259823.1

12. Tryptophan synthase (indoleglycerol phosphate), EC 4.2.1.20
   C'-(3-Indolyl)-glycerol 3-phosphate + L-Serine → Glyceraldehyde 3-phosphate + H2O + L-Tryptophan  (cytosol)
   Genes: WP_040260448.1 and WP_040260449.1

13. Tryptophan synthase (indoleglycerol phosphate), EC 4.2.1.20
   C'-(3-Indolyl)-glycerol 3-phosphate → Glyceraldehyde 3-phosphate + Indole  (cytosol)
   Genes: WP_040260448.1

14. Tryptophan synthase (indole), EC 4.2.1.20
   Indole + L-Serine → H2O + L-Tryptophan  (cytosol)
   Genes: WP_040260449.1

15. Phenylalanine transaminase, EC 2.6.1.9
   2-Oxoglutarate + L-Phenylalanine ⇌ L-Glutamate + Phenylpyruvate  (cytosol)
   Genes: WP_040261693.1 or WP_040261879.1 or WP_040261940.1 or WP_040262204.1 or WP_040263540.1 or WP_040264192.1 or WP_052469361.1 or WP_052469364.1 or WP_088776192.1

16. Tyrosine transaminase, EC 2.6.1.1, 2.6.1.5, 2.6.1.57
   2-Oxoglutarate + L-Tyrosine ⇌ 3-(4-Hydroxyphenyl)pyruvate + L-Glutamate  (cytosol)
   Genes: WP_040261693.1 or WP_040261879.1 or WP_040261940.1 or WP_040262204.1 or WP_040264192.1 or WP_052469361.1 or WP_052469364.1

17. Chorismate mutase, EC 5.4.99.5
   Chorismate → Prephenate  (cytosol)
   Genes: WP_040260133.1 or WP_040262142.1

18. Prephenate dehydratase, EC 4.2.1.91
   H+ + Prephenate → CO2 + H2O + Phenylpyruvate  (cytosol)
   Genes: WP_040262142.1

Genes: WP_040259822.1, WP_040263770.1, WP_040259820.1, WP_040259821.1, WP_040260133.1, WP_040262142.1, WP_040262187.1, WP_040260769.1, WP_040260992.1, WP_040262919.1, WP_040260065.1, WP_040262444.1, WP_040263334.1, WP_040259823.1, WP_040261693.1, WP_040261879.1, WP_040261940.1, WP_040262204.1, WP_040263540.1, WP_040264192.1, WP_052469361.1, WP_052469364.1, WP_088776192.1, WP_040262220.1, WP_040260440.1, WP_040261629.1, WP_040262834.1, WP_040260067.1, WP_040260448.1, WP_040260449.1